726.440 (emmamglass/Bacterial_Pathogens_GENRE_Database): Glycine, serine and threonine metabolism
Organism: Haemophilus haemolyticus
19 reactions and 26 genes.
The model file names no subsystems; reactions are grouped by the subsystem or pathway that their identifiers have in BiGG, VMH, KEGG or MetaCyc, so a group may be only a fragment of its pathway.
Gene identifiers with a prefix, such as bsed:DN745_17140, appear to be sequence matches in KEGG and can belong to other species.

1. S-Aminomethyldihydrolipoylprotein:(6S)-Tetrahydrofolate Aminomethyltransferase (Ammonia-Forming) (rxn06600_c), EC 2.1.2.10
   S-Aminomethyldihydrolipoylprotein + Tetrahydrofolate <=> NH3 + 5-10-Methylenetetrahydrofolate + Dihydrolipolprotein  (cytosol)
   Genes: bsed:DN745_17140

2. 5,10-Methylenetetrahydrofolate:glycine hydroxymethyltransferase (rxn38130_c), EC 2.1.2.1
   L-Serine + Tetrahydrofolate <=> H2O + Glycine + 5-10-Methylenetetrahydrofolate  (cytosol)
   Genes: fnc:HMPREF0946_01282 or hiq:CGSHiGG_07995

3. dihydrolipoylprotein:NAD+ oxidoreductase (rxn30386_c), EC 1.8.1.4
   NAD + Dihydrolipolprotein <=> Lipoylprotein + NADH + H+  (cytosol)
   Genes: hhz:NCTC10839_01703 or spho:C3E99_02635

4. Creatine amidinohydrolase (rxn01142_c), EC 3.5.3.3
   Creatine + H2O => Sarcosine + Urea  (cytosol)
   Genes: kqu:AVR78_26185 or malg:MALG_03308

5. 3Php Transaminase (rxn20630_c), EC 2.6.1.52
   phosphoserine + 2-Oxoglutarate <=> 3-Phosphonooxypyruvate + L-Glutamate  (cytosol)
   Genes: hhz:NCTC10839_01120

6. Phosphoglycerate Dehydrogenase (rxn31801_c), EC 1.1.1.95
   NAD + 3-Phosphoglycerate <=> NADH + H+ + 3-Phosphonooxypyruvate  (cytosol)
   Genes: hip:CGSHiEE_00665

7. D-Glycerate Dehydrogenase (rxn27943_c), EC 1.1.1.26, 1.1.1.29, 1.1.1.81
   Glycerate + NAD <=> Hydroxypyruvate + NADH + H+  (cytosol)
   Genes: hhz:NCTC10839_01309

8. ATP:L-homoserine O-phosphotransferase (rxn38153_c), EC 2.7.1.39
   L-Homoserine + ATP => ADP + H+ + O-Phospho-L-homoserine  (cytosol)
   Genes: eex:EZJ17_08315 or hhz:NCTC10839_01809

9. O-Phospho-L-homoserine phospho-lyase (adding water) (rxn31088_c), EC 4.2.3.1, 4.2.99.2
   O-Phospho-L-homoserine + H2O => Phosphate + L-Threonine  (cytosol)
   Genes: hhz:NCTC10839_01808

10. L-serine dehydratase (rxn30143_c), EC 4.3.1.19
   L-Threonine => NH3 + 2-Oxobutyrate  (cytosol)
   Genes: hiz:R2866_1655

11. Homoserine Dehydrogenase (rxn27933_c), EC 1.1.1.3
   NAD + L-Homoserine <=> NADH + H+ + L-Aspartate4-semialdehyde  (cytosol)
   Genes: hhz:NCTC10839_01810

12. Aspartate-Semialdehyde Dehydrogenase (rxn33374_c), EC 1.2.1.11
   4-Phospho-L-aspartate + NADPH + H+ <=> L-Aspartate4-semialdehyde + NADP + Phosphate  (cytosol)
   Genes: aem:CK911_05020 or kci:CKCE_0405 or hhz:NCTC10839_00562

13. Homoserine Dehydrogenase (rxn27932_c), EC 1.1.1.3
   NADP + L-Homoserine <=> NADPH + H+ + L-Aspartate4-semialdehyde  (cytosol)
   Genes: hhz:NCTC10839_01810

14. Aspartate Kinase (rxn27724_c), EC 2.7.2.4
   ATP + L-Aspartate <=> ADP + 4-Phospho-L-aspartate  (cytosol)
   Genes: hhz:NCTC10839_01810 or hhz:NCTC10839_01241

15. L-O-Phosphoserine phosphohydrolase (rxn30983_c), EC 3.1.3.3
   H2O + phosphoserine => Phosphate + L-Serine  (cytosol)
   Genes: vcp:H9L18_07315 or hay:C3V42_05680

16. Tryptophan Synthase (rxn33994_c), EC 4.2.1.20
   L-Serine + Indoleglycerol phosphate <=> H2O + L-Tryptophan + Glyceraldehyde3-phosphate  (cytosol)
   Genes: hhz:NCTC10839_01432 or hay:C3V42_08630

17. Cdp-Diacylglycerol:L-Serine 3-Phosphatidyltransferase (rxn06044_c), EC 2.7.8.8
   L-Serine + CDP-diacylglycerol <=> ps_BS + CMP + H+  (cytosol)
   Genes: hhz:NCTC10839_00187

18. L-Serine Ammonia-Lyase (rxn32961_c), EC 4.2.1.13, 4.3.1.17, 4.3.1.19
   L-Serine => NH3 + Pyruvate  (cytosol)
   Genes: hiz:R2866_1655 or hay:C3V42_02410

19. N2-acetyl-L-2,4-diaminobutanoate amidohydrolase (rxn16642_c), EC 3.5.1.-, 3.5.1.125
   (2S)-2-acetamido-4-aminobutanoate + H2O <=> L-2,4-Diaminobutyrate + Acetate  (cytosol)
   Genes: daa:AKL17_0185

Genes: bsed:DN745_17140, hhz:NCTC10839_01432, hay:C3V42_08630, fnc:HMPREF0946_01282, hiq:CGSHiGG_07995, aem:CK911_05020, kci:CKCE_0405, hhz:NCTC10839_00562, hhz:NCTC10839_01703, spho:C3E99_02635, hhz:NCTC10839_01808, kqu:AVR78_26185, malg:MALG_03308, hhz:NCTC10839_00187, hhz:NCTC10839_01120, hhz:NCTC10839_01309, eex:EZJ17_08315, hhz:NCTC10839_01809, hhz:NCTC10839_01810, hhz:NCTC10839_01241, vcp:H9L18_07315, hay:C3V42_05680, hiz:R2866_1655, hay:C3V42_02410, hip:CGSHiEE_00665, daa:AKL17_0185